alpha-Linolenic acid metabolism - Acinetobacter baumannii AbH12O-A2
KEGG pathway abk00592
Organism: Acinetobacter baumannii AbH12O-A2 (Prokaryotes > Bacteria > other Gammaproteobacteria > Acinetobacter)
Projected from a reference pathway through KEGG orthologs, so not all of it need apply to this organism.
Class: Metabolism > Lipid metabolism

Reactions
3-Oxo-OPC8-CoA => OPC6-CoA. OPC6-CoA + Acetyl-CoA <=> CoA + 3-Oxo-OPC8-CoA (R07891, EC 2.3.1.16). Catalysed by acetyl-CoA acyltransferase: fadA (LX00_01610).
3-Oxo-OPC6-CoA => OPC4-CoA. OPC4-CoA + Acetyl-CoA <=> CoA + 3-Oxo-OPC6-CoA (R07895, EC 2.3.1.16). Catalysed by acetyl-CoA acyltransferase: fadA.
3-Oxo-OPC4-CoA => (+)-7-Isojasmonic acid CoA. (+)-7-Isojasmonic acid CoA + Acetyl-CoA <=> CoA + 3-Oxo-OPC4-CoA (R07899, EC 2.3.1.16). Catalysed by acetyl-CoA acyltransferase: fadA.
Phosphatidylcholine => (9Z,12Z,15Z)-Octadecatrienoic acid. Phosphatidylcholine + H2O <=> 1-Acyl-sn-glycero-3-phosphocholine + (9Z,12Z,15Z)-Octadecatrienoic acid (R07859, EC 3.1.1.4). Catalysed by phospholipase A1/A2: LX00_10270.
Phosphatidylcholine => (9Z,12Z,15Z)-Octadecatrienoic acid. Phosphatidylcholine + H2O <=> 2-Acyl-sn-glycero-3-phosphocholine + (9Z,12Z,15Z)-Octadecatrienoic acid (R07860, EC 3.1.1.32). Catalysed by phospholipase A1/A2: LX00_10270.
